Tryptophan metabolism in Mus musculus
Subsystem of Mus musculus (SchroederLabWSU/ecMMU1868-TPS), a genome-scale metabolic model of Mus musculus. It holds 101 reactions and 46 genes.

1. Acetyl CoA C acetyltransferase  mitochondrial (ACACT1m_EXP_1), EC 2.3.1.9
   2 Acetyl Coenzyme A => Acetoacetyl Coenzyme A + CoA  (mitochondrion)
   Genes: Hadha and Hadhb
   Rhea 21036, 21037; KEGG R00238; MetaNetX MNXR95194

2. 3-Hydroxybutanoyl-CoA:NAD+ oxidoreductase, mitochondria (HACD1m_EXP_1), EC 1.1.1.35
   Acetoacetyl Coenzyme A + H+ + NADH => (S)-3-Hydroxybutanoyl Coenzyme A + NAD+  (mitochondrion)
   Genes: Hsd17b10
   Rhea 30799, 30800; KEGG R01975; MetaNetX MNXR100541

3. 3-Hydroxybutanoyl-CoA hydro-lyase, mitochondria (ECOAH1m_EXP_1), EC 4.2.1.150, 4.2.1.17, 4.2.1.55
   (S)-3-Hydroxybutanoyl Coenzyme A => Crotonoyl Coenzyme A + H2O  (mitochondrion)
   Genes: Auh
   Rhea 26558, 26559; KEGG R03026; MetaNetX MNXR97883

4. 3-Hydroxybutanoyl-CoA hydro-lyase, mitochondria (reversible) (ECOAH1m_REV_EXP_1), EC 4.2.1.150, 4.2.1.17, 4.2.1.55
   Crotonoyl Coenzyme A + H2O => (S)-3-Hydroxybutanoyl Coenzyme A  (mitochondrion)
   Genes: Auh
   Rhea 26558, 26559; KEGG R03026; MetaNetX MNXR97883

5. 3-Hydroxybutanoyl-CoA hydro-lyase, mitochondria (ECOAH1m_EXP_2), EC 4.2.1.150, 4.2.1.17, 4.2.1.55
   (S)-3-Hydroxybutanoyl Coenzyme A => Crotonoyl Coenzyme A + H2O  (mitochondrion)
   Genes: Hadha and Hadhb
   Rhea 26558, 26559; KEGG R03026; MetaNetX MNXR97883

6. 3-Hydroxybutanoyl-CoA hydro-lyase, mitochondria (reversible) (ECOAH1m_REV_EXP_2), EC 4.2.1.150, 4.2.1.17, 4.2.1.55
   Crotonoyl Coenzyme A + H2O => (S)-3-Hydroxybutanoyl Coenzyme A  (mitochondrion)
   Genes: Hadha and Hadhb
   Rhea 26558, 26559; KEGG R03026; MetaNetX MNXR97883

7. 3-Hydroxybutanoyl-CoA hydro-lyase, mitochondria (ECOAH1m_EXP_3), EC 4.2.1.150, 4.2.1.17, 4.2.1.55
   (S)-3-Hydroxybutanoyl Coenzyme A => Crotonoyl Coenzyme A + H2O  (mitochondrion)
   Genes: Echs1
   Rhea 26558, 26559; KEGG R03026; MetaNetX MNXR97883

8. 3-Hydroxybutanoyl-CoA hydro-lyase, mitochondria (reversible) (ECOAH1m_REV_EXP_3), EC 4.2.1.150, 4.2.1.17, 4.2.1.55
   Crotonoyl Coenzyme A + H2O => (S)-3-Hydroxybutanoyl Coenzyme A  (mitochondrion)
   Genes: Echs1
   Rhea 26558, 26559; KEGG R03026; MetaNetX MNXR97883

9. 3-Hydroxybutanoyl-CoA:NAD+ oxidoreductase, mitochondria (reversible) (HACD1m_REV_EXP_1), EC 1.1.1.35
   (S)-3-Hydroxybutanoyl Coenzyme A + NAD+ => Acetoacetyl Coenzyme A + H+ + NADH  (mitochondrion)
   Genes: Hsd17b10
   Rhea 30799, 30800; KEGG R01975; MetaNetX MNXR100541

10. 3-Hydroxybutanoyl-CoA:NAD+ oxidoreductase, mitochondria (HACD1m_EXP_2), EC 1.1.1.35
   Acetoacetyl Coenzyme A + H+ + NADH => (S)-3-Hydroxybutanoyl Coenzyme A + NAD+  (mitochondrion)
   Genes: Hadh
   Rhea 30799, 30800; KEGG R01975; MetaNetX MNXR100541

11. 3-Hydroxybutanoyl-CoA:NAD+ oxidoreductase, mitochondria (reversible) (HACD1m_REV_EXP_2), EC 1.1.1.35
   (S)-3-Hydroxybutanoyl Coenzyme A + NAD+ => Acetoacetyl Coenzyme A + H+ + NADH  (mitochondrion)
   Genes: Hadh
   Rhea 30799, 30800; KEGG R01975; MetaNetX MNXR100541

12. 3-Hydroxybutanoyl-CoA:NAD+ oxidoreductase, mitochondria (HACD1m_EXP_3), EC 1.1.1.35
   Acetoacetyl Coenzyme A + H+ + NADH => (S)-3-Hydroxybutanoyl Coenzyme A + NAD+  (mitochondrion)
   Genes: Hadha and Hadhb
   Rhea 30799, 30800; KEGG R01975; MetaNetX MNXR100541

13. 3-Hydroxybutanoyl-CoA:NAD+ oxidoreductase, mitochondria (reversible) (HACD1m_REV_EXP_3), EC 1.1.1.35
   (S)-3-Hydroxybutanoyl Coenzyme A + NAD+ => Acetoacetyl Coenzyme A + H+ + NADH  (mitochondrion)
   Genes: Hadha and Hadhb
   Rhea 30799, 30800; KEGG R01975; MetaNetX MNXR100541

14. Acetyl CoA C acetyltransferase  mitochondrial (ACACT1m_EXP_2), EC 2.3.1.9
   2 Acetyl Coenzyme A => Acetoacetyl Coenzyme A + CoA  (mitochondrion)
   Genes: Acat1
   Rhea 21036, 21037; KEGG R00238; MetaNetX MNXR95194

15. Aldehyde dehydrogenase  indole 3 acetaldehyde  NAD   mitochondrial (ALDD20xm_EXP_1), EC 1.2.1.3
   H2O + Indol-3-Ylacetaldehyde + NAD+ => 2 H+ + Indole-3-Acetate + NADH  (mitochondrion)
   Genes: Aldh1b1
   Rhea 30867, 30868; KEGG R02678; MetaNetX MNXR95744

16. Aldehyde dehydrogenase  indole 3 acetaldehyde  NAD   mitochondrial (ALDD20xm_EXP_2), EC 1.2.1.3
   H2O + Indol-3-Ylacetaldehyde + NAD+ => 2 H+ + Indole-3-Acetate + NADH  (mitochondrion)
   Genes: Aldh4a1
   Rhea 30867, 30868; KEGG R02678; MetaNetX MNXR95744

17. Aldehyde dehydrogenase  indole 3 acetaldehyde  NAD   mitochondrial (ALDD20xm_EXP_3), EC 1.2.1.3
   H2O + Indol-3-Ylacetaldehyde + NAD+ => 2 H+ + Indole-3-Acetate + NADH  (mitochondrion)
   Genes: Aldh2
   Rhea 30867, 30868; KEGG R02678; MetaNetX MNXR95744

18. Glutaryl-CoA dehydrogenase (mitochondria) (GLUTCOADHm), EC 1.3.8.6, 1.3.99.7
   FAD + Glutaryl Coenzyme A + H+ => Crotonoyl Coenzyme A + CO2 + FADH2  (mitochondrion)
   Genes: Gcdh
   Rhea 13389, 13390; KEGG R02487; MetaNetX MNXR100293

19. L-Tryptophan decarboxy-lyase (LTDCL), EC 4.1.1.28
   H+ + L-Tryptophan => CO2 + Tryptamine  (cytoplasm)
   Genes: Ddc
   Rhea 30339, 30340; KEGG R00685; MetaNetX MNXR101250

20. Tryptamine:oxygen oxidoreductase(deaminating)(flavin-containing) (TRYPTAOX_EXP_1), EC 1.4.3.21, 1.4.3.22, 1.4.3.4, 1.4.3.5, 1.4.3.6, 1.5.3.17
   H2O + Oxygen + Tryptamine => Hydrogen Peroxide + Indol-3-Ylacetaldehyde + Ammonium  (cytoplasm)
   Genes: Maob
   KEGG R02173; MetaNetX MNXR104952

21. Aldehyde dehydrogenase (indole-3-acetaldehyde, NAD) (ALDD20x_EXP_1), EC 1.2.1.3
   H2O + Indol-3-Ylacetaldehyde + NAD+ => 2 H+ + Indole-3-Acetate + NADH  (cytoplasm)
   Genes: Aldh1a1
   Rhea 30867, 30868; KEGG R02678; MetaNetX MNXR95744

22. Aldehyde dehydrogenase (indole-3-acetaldehyde, NAD) (ALDD20x_EXP_2), EC 1.2.1.3
   H2O + Indol-3-Ylacetaldehyde + NAD+ => 2 H+ + Indole-3-Acetate + NADH  (cytoplasm)
   Genes: Aldh1a2
   Rhea 30867, 30868; KEGG R02678; MetaNetX MNXR95744

23. Aldehyde dehydrogenase (indole-3-acetaldehyde, NAD) (ALDD20x_EXP_3), EC 1.2.1.3
   H2O + Indol-3-Ylacetaldehyde + NAD+ => 2 H+ + Indole-3-Acetate + NADH  (cytoplasm)
   Genes: Aldh7a1
   Rhea 30867, 30868; KEGG R02678; MetaNetX MNXR95744

24. Aldehyde dehydrogenase (indole-3-acetaldehyde, NAD) (ALDD20x_EXP_4), EC 1.2.1.3
   H2O + Indol-3-Ylacetaldehyde + NAD+ => 2 H+ + Indole-3-Acetate + NADH  (cytoplasm)
   Genes: Aldh9a1
   Rhea 30867, 30868; KEGG R02678; MetaNetX MNXR95744

25. Aldehyde dehydrogenase (indole-3-acetaldehyde, NAD) (ALDD20x_EXP_5), EC 1.2.1.3
   H2O + Indol-3-Ylacetaldehyde + NAD+ => 2 H+ + Indole-3-Acetate + NADH  (cytoplasm)
   Genes: Aldh3a2
   Rhea 30867, 30868; KEGG R02678; MetaNetX MNXR95744

26. Tryptamine:oxygen oxidoreductase(deaminating)(flavin-containing) (TRYPTAOX_EXP_2), EC 1.4.3.21, 1.4.3.22, 1.4.3.4, 1.4.3.5, 1.4.3.6, 1.5.3.17
   H2O + Oxygen + Tryptamine => Hydrogen Peroxide + Indol-3-Ylacetaldehyde + Ammonium  (cytoplasm)
   Genes: Aoc1
   KEGG R02173; MetaNetX MNXR104952

27. Tryptamine:oxygen oxidoreductase(deaminating)(flavin-containing) (TRYPTAOX_EXP_3), EC 1.4.3.21, 1.4.3.22, 1.4.3.4, 1.4.3.5, 1.4.3.6, 1.5.3.17
   H2O + Oxygen + Tryptamine => Hydrogen Peroxide + Indol-3-Ylacetaldehyde + Ammonium  (cytoplasm)
   Genes: Maoa
   KEGG R02173; MetaNetX MNXR104952

28. Tryptamine:oxygen oxidoreductase(deaminating)(flavin-containing) (TRYPTAOX_EXP_4), EC 1.4.3.21, 1.4.3.22, 1.4.3.4, 1.4.3.5, 1.4.3.6, 1.5.3.17
   H2O + Oxygen + Tryptamine => Hydrogen Peroxide + Indol-3-Ylacetaldehyde + Ammonium  (cytoplasm)
   Genes: Aoc2
   KEGG R02173; MetaNetX MNXR104952

29. L-Tryptophan,tetrahydrobiopterin:oxygen oxidoreductase (5-hydroxylating) (TRPHYDRO2_EXP_1)
   Oxygen + 5,6,7,8-Tetrahydrobiopterin + L-Tryptophan => 5-Hydroxy-L-Tryptophan + 4A-Hydroxytetrahydrobiopterin  (cytoplasm)
   Genes: Tph1
   MetaNetX MNXR138886

30. 5-Hydroxy-L-tryptophan decarboxy-lyase (5HLTDL), EC 4.1.1.28
   5-Hydroxy-L-Tryptophan + H+ => CO2 + Serotonin  (cytoplasm)
   Genes: Ddc
   MetaNetX MNXR95078

31. 5-Hydroxytryptamine:oxygen oxidoreductase(deaminating)(flavin-containing) (5HOXINOXDA_EXP_1), EC 1.4.3.21, 1.4.3.22, 1.4.3.4
   H2O + Oxygen + Serotonin => (5-Hydroxyindol-3-Yl)Acetaldehyde + Hydrogen Peroxide + Ammonium  (cytoplasm)
   Genes: Maoa
   KEGG R02908; MetaNetX MNXR95082

32. 5-Hydroxyindoleacetaldehyde:oxygen oxidoreductase (5HOXINDACTO2OX), EC 1.2.3.1
   (5-Hydroxyindol-3-Yl)Acetaldehyde + H2O + Oxygen => 5-Hydroxyindoleacetate + Hydrogen Peroxide + H+  (cytoplasm)
   Genes: Aox1
   MetaNetX MNXR95080

33. 5-Hydroxyindoleacetaldehyde:NAD+ oxidoreductase (reversible) (5HOXINDACTOX_REV_EXP_1), EC 1.2.1.3
   5-Hydroxyindoleacetate + 2 H+ + NADH => (5-Hydroxyindol-3-Yl)Acetaldehyde + H2O + NAD+  (cytoplasm)
   Genes: Aldh3a2
   MetaNetX MNXR95081

34. 5-Hydroxyindoleacetaldehyde:NAD+ oxidoreductase (5HOXINDACTOX_EXP_1), EC 1.2.1.3
   (5-Hydroxyindol-3-Yl)Acetaldehyde + H2O + NAD+ => 5-Hydroxyindoleacetate + 2 H+ + NADH  (cytoplasm)
   Genes: Aldh3a2
   MetaNetX MNXR95081

35. 5-Hydroxyindoleacetaldehyde:NAD+ oxidoreductase (reversible) (5HOXINDACTOX_REV_EXP_2), EC 1.2.1.3
   5-Hydroxyindoleacetate + 2 H+ + NADH => (5-Hydroxyindol-3-Yl)Acetaldehyde + H2O + NAD+  (cytoplasm)
   Genes: Aldh2
   MetaNetX MNXR95081

36. 5-Hydroxyindoleacetaldehyde:NAD+ oxidoreductase (5HOXINDACTOX_EXP_2), EC 1.2.1.3
   (5-Hydroxyindol-3-Yl)Acetaldehyde + H2O + NAD+ => 5-Hydroxyindoleacetate + 2 H+ + NADH  (cytoplasm)
   Genes: Aldh2
   MetaNetX MNXR95081

37. 5-Hydroxyindoleacetaldehyde:NAD+ oxidoreductase (reversible) (5HOXINDACTOX_REV_EXP_3), EC 1.2.1.3
   5-Hydroxyindoleacetate + 2 H+ + NADH => (5-Hydroxyindol-3-Yl)Acetaldehyde + H2O + NAD+  (cytoplasm)
   Genes: Aldh1b1
   MetaNetX MNXR95081

38. 5-Hydroxyindoleacetaldehyde:NAD+ oxidoreductase (5HOXINDACTOX_EXP_3), EC 1.2.1.3
   (5-Hydroxyindol-3-Yl)Acetaldehyde + H2O + NAD+ => 5-Hydroxyindoleacetate + 2 H+ + NADH  (cytoplasm)
   Genes: Aldh1b1
   MetaNetX MNXR95081

39. 5-Hydroxyindoleacetaldehyde:NAD+ oxidoreductase (reversible) (5HOXINDACTOX_REV_EXP_4), EC 1.2.1.3
   5-Hydroxyindoleacetate + 2 H+ + NADH => (5-Hydroxyindol-3-Yl)Acetaldehyde + H2O + NAD+  (cytoplasm)
   Genes: Aldh9a1
   MetaNetX MNXR95081

40. 5-Hydroxyindoleacetaldehyde:NAD+ oxidoreductase (5HOXINDACTOX_EXP_4), EC 1.2.1.3
   (5-Hydroxyindol-3-Yl)Acetaldehyde + H2O + NAD+ => 5-Hydroxyindoleacetate + 2 H+ + NADH  (cytoplasm)
   Genes: Aldh9a1
   MetaNetX MNXR95081

41. 5-Hydroxyindoleacetaldehyde:NAD+ oxidoreductase (reversible) (5HOXINDACTOX_REV_EXP_5), EC 1.2.1.3
   5-Hydroxyindoleacetate + 2 H+ + NADH => (5-Hydroxyindol-3-Yl)Acetaldehyde + H2O + NAD+  (cytoplasm)
   Genes: Aldh7a1
   MetaNetX MNXR95081

42. 5-Hydroxyindoleacetaldehyde:NAD+ oxidoreductase (5HOXINDACTOX_EXP_5), EC 1.2.1.3
   (5-Hydroxyindol-3-Yl)Acetaldehyde + H2O + NAD+ => 5-Hydroxyindoleacetate + 2 H+ + NADH  (cytoplasm)
   Genes: Aldh7a1
   MetaNetX MNXR95081

43. Alcohol Dehydrogenase (reversible) (RE1711C_REV)
   (5-Hydroxyindol-3-Yl)Acetaldehyde + H+ + NADPH => 5-Hydroxytryptophol + NADP+  (cytoplasm)
   MetaNetX MNXR103537

44. Alcohol Dehydrogenase (RE1711C)
   5-Hydroxytryptophol + NADP+ => (5-Hydroxyindol-3-Yl)Acetaldehyde + H+ + NADPH  (cytoplasm)
   MetaNetX MNXR103537

45. Catechol O-Methyltransferase (RE2562C)
   5-Hydroxytryptophol + S-Adenosyl-L-Methionine => 5-Methoxytryptophol + S-Adenosyl-L-Homocysteine + H+  (cytoplasm)
   MetaNetX MNXR103698

46. 5-Hydroxytryptamine:oxygen oxidoreductase(deaminating)(flavin-containing) (5HOXINOXDA_EXP_2), EC 1.4.3.21, 1.4.3.22, 1.4.3.4
   H2O + Oxygen + Serotonin => (5-Hydroxyindol-3-Yl)Acetaldehyde + Hydrogen Peroxide + Ammonium  (cytoplasm)
   Genes: Maob
   KEGG R02908; MetaNetX MNXR95082

47. Acetyl-CoA:aralkylamine N-acetyltransferase (SRTNACT), EC 2.3.1.87
   Acetyl Coenzyme A + Serotonin => N-Acetylserotonin + CoA + H+  (cytoplasm)
   Genes: Aanat
   MetaNetX MNXR104535

48. S-Adenosyl-L-homocysteine:N-acetylserotonin O-methyltransferase (ACSRTNMT), EC 2.1.1.4
   N-Acetylserotonin + S-Adenosyl-L-Methionine => S-Adenosyl-L-Homocysteine + H+ + Melatonin  (cytoplasm)
   Genes: Asmt
   MetaNetX MNXR95418

49. Melatonin:oxygen 2,3-dioxygenase (indole-decyclizing) (MELATN23DOX), EC 1.13.11.52
   Melatonin + Oxygen => Formyl-N-Acetyl-5-Methoxykynurenamine  (cytoplasm)
   Genes: Ido1
   MetaNetX MNXR101457

50. Melatonin:NADP oxidoreductase (MELATNOX_EXP_1)
   H+ + Melatonin + NADPH + Oxygen => 6-Hydroxymelatonin + H2O + NADP+  (cytoplasm)
   Genes: Cyp2c29
   MetaNetX MNXR101458

51. RE2426 (reversible) (RE2426C_REV), EC 1.14.14.1
   6-Hydroxymelatonin + H2O + NADP+ => H+ + Melatonin + NADPH + Oxygen  (cytoplasm)
   Genes: Cyp1a1
   KEGG R03629; MetaNetX MNXR103669

52. Melatonin:NADP oxidoreductase (MELATNOX_EXP_2)
   H+ + Melatonin + NADPH + Oxygen => 6-Hydroxymelatonin + H2O + NADP+  (cytoplasm)
   Genes: Cyp1a1
   MetaNetX MNXR101458

53. Melatonin:NADP oxidoreductase (MELATNOX_EXP_3)
   H+ + Melatonin + NADPH + Oxygen => 6-Hydroxymelatonin + H2O + NADP+  (cytoplasm)
   Genes: Cyp1b1
   MetaNetX MNXR101458

54. Melatonin:NADP oxidoreductase (MELATNOX_EXP_4)
   H+ + Melatonin + NADPH + Oxygen => 6-Hydroxymelatonin + H2O + NADP+  (cytoplasm)
   Genes: Cyp1a2
   MetaNetX MNXR101458

55. RE2426 (RE2426C), EC 1.14.14.1
   H+ + Melatonin + NADPH + Oxygen => 6-Hydroxymelatonin + H2O + NADP+  (cytoplasm)
   Genes: Cyp1a1
   KEGG R03629; MetaNetX MNXR103669

56. RE2439 (RE2439C)
   4 H+ + 3 Melatonin + 4 Superoxide => 3 Formyl-N-Acetyl-5-Methoxykynurenamine + 2 H2O  (cytoplasm)
   MetaNetX MNXR103673

57. L-Tryptophan,tetrahydrobiopterin:oxygen oxidoreductase (5-hydroxylating) (TRPHYDRO2_EXP_2)
   Oxygen + 5,6,7,8-Tetrahydrobiopterin + L-Tryptophan => 5-Hydroxy-L-Tryptophan + 4A-Hydroxytetrahydrobiopterin  (cytoplasm)
   Genes: Tph2
   MetaNetX MNXR138886

58. L Tryptophanoxygen 2 3 oxidoreductase  decyclizing (TRPO2_EXP_1), EC 1.13.11.11, 1.13.11.52
   Oxygen + L-Tryptophan => N-Formyl-L-Kynurenine  (cytoplasm)
   Genes: Tdo2
   Rhea 24536, 24537; KEGG R00678; MetaNetX MNXR104944

59. N Formyl L kynurenine amidohydrolase (FKYNH), EC 3.5.1.9
   N-Formyl-L-Kynurenine + H2O => L-Kynurenine + Formate + H+  (cytoplasm)
   Genes: Afmid
   Rhea 13009, 13010; KEGG R01959; MetaNetX MNXR99596

60. Kynureninase (KYN), EC 3.7.1.3
   L-Kynurenine + H2O => L-Alanine + Anthranilate + H+  (cytoplasm)
   Genes: Kynu
   Rhea 16813, 16814; KEGG R00987; MetaNetX MNXR100946

61. N-Formylanthranilate amidohydrolase Tryptophan metabolism EC:3.5.1.9 (reversible) (r0239_REV)
   Anthranilate + Formate + H+ => H2O + N-Formylanthranilate  (cytoplasm)
   Genes: Afmid
   MetaNetX MNXR105316

62. N-Formylanthranilate amidohydrolase Tryptophan metabolism EC:3.5.1.9 (r0239)
   H2O + N-Formylanthranilate => Anthranilate + Formate + H+  (cytoplasm)
   Genes: Afmid
   MetaNetX MNXR105316

63. Kynurenine 3 monooxygenase (KYN3OX), EC 1.14.13.9
   L-Kynurenine + H+ + NADPH + Oxygen => H2O + 3-Hydroxy-L-Kynurenine + NADP+  (cytoplasm)
   Genes: Kmo
   Rhea 20545, 20546; KEGG R01960; MetaNetX MNXR100947

64. 3-Hydroxy-L-kynurenine:2-oxoglutarate aminotransferase (3HKYNAKGAT_EXP_1), EC 2.6.1.7
   2-Oxoglutarate + 3-Hydroxy-L-Kynurenine => 4-(2-Amino-3-Hydroxyphenyl)-2,4-Dioxobutanoate + L-Glutamate  (cytoplasm)
   Genes: Aadat
   MetaNetX MNXR94895

65. Spontaneous reaction (r0647)
   4-(2-Amino-3-Hydroxyphenyl)-2,4-Dioxobutanoate => Xanthurenic Acid + H2O  (cytoplasm)
   MetaNetX MNXR105360

66. Kynurenine-Oxoglutarate Transaminase (reversible) (RE2349C_REV)
   Xanthurenic Acid + L-Glutamate + H2O => 2-Oxoglutarate + 3-Hydroxy-L-Kynurenine  (cytoplasm)
   Genes: Kyat1

67. 2-oxoadipate shuttle (cytosol/mitochondria) (reversible) (2OXOADPTm_REV)
   2-Oxoadipate [mitochondrion] + 2-Oxoglutarate [cytoplasm] => 2-Oxoadipate [cytoplasm] + 2-Oxoglutarate [mitochondrion]
   Genes: Slc25a21
   MetaNetX MNXR94819

68. 2-oxoadipate shuttle (cytosol/mitochondria) (2OXOADPTm)
   2-Oxoadipate [cytoplasm] + 2-Oxoglutarate [mitochondrion] => 2-Oxoadipate [mitochondrion] + 2-Oxoglutarate [cytoplasm]
   Genes: Slc25a21
   MetaNetX MNXR94819

69. 3-Hydroxy-L-kynurenine:2-oxoglutarate aminotransferase (3HKYNAKGAT_EXP_2), EC 2.6.1.7
   2-Oxoglutarate + 3-Hydroxy-L-Kynurenine => 4-(2-Amino-3-Hydroxyphenyl)-2,4-Dioxobutanoate + L-Glutamate  (cytoplasm)
   Genes: Kyat1
   MetaNetX MNXR94895

70. Kynurenine-Oxoglutarate Transaminase (reversible) (RE1233C_REV)
   L-Glutamate + H2O + Kynurenic Acid => L-Kynurenine + 2-Oxoglutarate  (cytoplasm)
   Genes: Kyat1

71. L-Kynurenine:2-oxoglutarate aminotransferase (KYNAKGAT_EXP_1), EC 2.6.1.7
   L-Kynurenine + 2-Oxoglutarate => 4-(2-Aminophenyl)-2,4-Dioxobutanoate + L-Glutamate  (cytoplasm)
   Genes: Aadat
   MetaNetX MNXR100948

72. 4-(2-Aminophenyl)-2,4-dioxobutanoate dehydratase (KYNATESYN)
   4-(2-Aminophenyl)-2,4-Dioxobutanoate => H2O + Kynurenic Acid  (cytoplasm)
   MetaNetX MNXR100949

73. L-Kynurenine:2-oxoglutarate aminotransferase (KYNAKGAT_EXP_2), EC 2.6.1.7
   L-Kynurenine + 2-Oxoglutarate => 4-(2-Aminophenyl)-2,4-Dioxobutanoate + L-Glutamate  (cytoplasm)
   Genes: Kyat1
   MetaNetX MNXR100948

74. Kynurenine-Oxoglutarate Transaminase (RE1233C)
   L-Kynurenine + 2-Oxoglutarate => L-Glutamate + H2O + Kynurenic Acid  (cytoplasm)
   Genes: Kyat1

75. Kynurenine-Oxoglutarate Transaminase (RE2349C)
   2-Oxoglutarate + 3-Hydroxy-L-Kynurenine => Xanthurenic Acid + L-Glutamate + H2O  (cytoplasm)
   Genes: Kyat1

76. Spontaneous reaction (reversible) (r0647_REV)
   Xanthurenic Acid + H2O => 4-(2-Amino-3-Hydroxyphenyl)-2,4-Dioxobutanoate  (cytoplasm)
   MetaNetX MNXR105360

77. 3 Hydroxy L kynurenine hydrolase (HKYNH), EC 3.7.1.3
   H2O + 3-Hydroxy-L-Kynurenine => 3-Hydroxyanthranilate + L-Alanine  (cytoplasm)
   Genes: Kynu
   Rhea 25143, 25144; KEGG R02668; MetaNetX MNXR100656

78. 3 hydroxyanthranilate 3 4 dioxygenase (3HAO), EC 1.13.11.6
   3-Hydroxyanthranilate + Oxygen => Cis,Cis-2-Amino-3-(3-Oxoprop-1-Enyl)But-2-Enedioate + H+  (cytoplasm)
   Genes: Haao
   Rhea 17953, 17954; KEGG R02665; MetaNetX MNXR94889

79. Picolinic acid decarboxylase (PCLAD), EC 4.1.1.45
   Cis,Cis-2-Amino-3-(3-Oxoprop-1-Enyl)But-2-Enedioate + H+ => 2-Aminomuconate 6-Semialdehyde + CO2  (cytoplasm)
   Genes: Acmsd
   Rhea 16557, 16558; KEGG R04323; MetaNetX MNXR102410

80. Aminomuconate-semialdehyde dehydrogenase (AM6SAD), EC 1.2.1.32
   2-Aminomuconate 6-Semialdehyde + H2O + NAD+ => 2-Aminomuconate + 2 H+ + NADH  (cytoplasm)
   Rhea 14469, 14470; KEGG R03889; MetaNetX MNXR95796

81. Aminomuconate-semialdehyde dehydrogenase (reversible) (AM6SAD_REV), EC 1.2.1.32
   2-Aminomuconate + 2 H+ + NADH => 2-Aminomuconate 6-Semialdehyde + H2O + NAD+  (cytoplasm)
   Rhea 14469, 14470; KEGG R03889; MetaNetX MNXR95796

82. RE0549 (RE0549C)
   2-Aminomuconate 6-Semialdehyde => Picolinic Acid + H2O + H+  (cytoplasm)
   MetaNetX MNXR103449

83. RE0549 (reversible) (RE0549C_REV)
   Picolinic Acid + H2O + H+ => 2-Aminomuconate 6-Semialdehyde  (cytoplasm)
   MetaNetX MNXR103449

84. 2-aminomuconate reductase (AMCOXO), EC 1.5.1.-
   2-Aminomuconate + H2O + H+ + NADPH => 2-Oxoadipate + NADP+ + Ammonium  (cytoplasm)
   KEGG R01938; MetaNetX MNXR95807

85. Quinolinate Synthase  Eukaryotic (QUILSYN)
   Cis,Cis-2-Amino-3-(3-Oxoprop-1-Enyl)But-2-Enedioate => H2O + H+ + Quinolinic Acid  (cytoplasm)
   Rhea 25147, 25148; KEGG R04293; MetaNetX MNXR103396

86. L-Formylkynurenine hydrolase (LFORKYNHYD), EC 3.7.1.3
   N-Formyl-L-Kynurenine + H2O => L-Alanine + H+ + N-Formylanthranilate  (cytoplasm)
   Genes: Kynu
   MetaNetX MNXR101060

87. L Tryptophanoxygen 2 3 oxidoreductase  decyclizing (TRPO2_EXP_2), EC 1.13.11.11, 1.13.11.52
   Oxygen + L-Tryptophan => N-Formyl-L-Kynurenine  (cytoplasm)
   Genes: Ido2
   Rhea 24536, 24537; KEGG R00678; MetaNetX MNXR104944

88. L Tryptophanoxygen 2 3 oxidoreductase  decyclizing (TRPO2_EXP_3), EC 1.13.11.11, 1.13.11.52
   Oxygen + L-Tryptophan => N-Formyl-L-Kynurenine  (cytoplasm)
   Genes: Ido1
   Rhea 24536, 24537; KEGG R00678; MetaNetX MNXR104944

89. Glutaryl Coenzyme A: (Acceptor) 2, 3-Oxidoreductase (Decarboxylating) (r0541)
   Glutaryl Coenzyme A + H+ + Ubiquinone-10 => Crotonoyl Coenzyme A + CO2 + Ubiquinol-10  (mitochondrion)
   Genes: Gcdh

90. Acetyl-CoA C-acetyltransferase (ACACT1r_EXP_1), EC 2.3.1.9
   2 Acetyl Coenzyme A => Acetoacetyl Coenzyme A + CoA  (cytoplasm)
   Genes: Acat3
   Rhea 21036, 21037; KEGG R00238; MetaNetX MNXR95194

91. Acetyl-CoA C-acetyltransferase (reversible) (ACACT1r_REV_EXP_1), EC 2.3.1.9
   Acetoacetyl Coenzyme A + CoA => 2 Acetyl Coenzyme A  (cytoplasm)
   Genes: Acat3
   Rhea 21036, 21037; KEGG R00238; MetaNetX MNXR95194

92. Acetyl-CoA C-acetyltransferase (ACACT1r_EXP_2), EC 2.3.1.9
   2 Acetyl Coenzyme A => Acetoacetyl Coenzyme A + CoA  (cytoplasm)
   Genes: Acat2
   Rhea 21036, 21037; KEGG R00238; MetaNetX MNXR95194

93. Acetyl-CoA C-acetyltransferase (reversible) (ACACT1r_REV_EXP_2), EC 2.3.1.9
   Acetoacetyl Coenzyme A + CoA => 2 Acetyl Coenzyme A  (cytoplasm)
   Genes: Acat2
   Rhea 21036, 21037; KEGG R00238; MetaNetX MNXR95194

94. (S)-3-Hydroxybutanoyl-CoA hydro-lyase (ECOAH1x_EXP_1), EC 4.2.1.150, 4.2.1.17, 4.2.1.55
   (S)-3-Hydroxybutanoyl Coenzyme A => Crotonoyl Coenzyme A + H2O  (peroxisome)
   Genes: Ech1
   Rhea 26558, 26559; KEGG R03026; MetaNetX MNXR97883

95. (S)-3-Hydroxybutanoyl-CoA hydro-lyase (reversible) (ECOAH1x_REV_EXP_1), EC 4.2.1.150, 4.2.1.17, 4.2.1.55
   Crotonoyl Coenzyme A + H2O => (S)-3-Hydroxybutanoyl Coenzyme A  (peroxisome)
   Genes: Ech1
   Rhea 26558, 26559; KEGG R03026; MetaNetX MNXR97883

96. (S)-3-Hydroxybutanoyl-CoA hydro-lyase (ECOAH1x_EXP_2), EC 4.2.1.150, 4.2.1.17, 4.2.1.55
   (S)-3-Hydroxybutanoyl Coenzyme A => Crotonoyl Coenzyme A + H2O  (peroxisome)
   Genes: Ehhadh
   Rhea 26558, 26559; KEGG R03026; MetaNetX MNXR97883

97. (S)-3-Hydroxybutanoyl-CoA hydro-lyase (reversible) (ECOAH1x_REV_EXP_2), EC 4.2.1.150, 4.2.1.17, 4.2.1.55
   Crotonoyl Coenzyme A + H2O => (S)-3-Hydroxybutanoyl Coenzyme A  (peroxisome)
   Genes: Ehhadh
   Rhea 26558, 26559; KEGG R03026; MetaNetX MNXR97883

98. (S)-3-Hydroxybutanoyl-CoA:NAD oxidoreductase (reversible) (HACD1x_REV_EXP_1), EC 1.1.1.35
   (S)-3-Hydroxybutanoyl Coenzyme A + NAD+ => Acetoacetyl Coenzyme A + H+ + NADH  (peroxisome)
   Genes: Ehhadh
   Rhea 30799, 30800; KEGG R01975; MetaNetX MNXR100541

99. (S)-3-Hydroxybutanoyl-CoA:NAD oxidoreductase (HACD1x_EXP_1), EC 1.1.1.35
   Acetoacetyl Coenzyme A + H+ + NADH => (S)-3-Hydroxybutanoyl Coenzyme A + NAD+  (peroxisome)
   Genes: Ehhadh
   Rhea 30799, 30800; KEGG R01975; MetaNetX MNXR100541

100. (S)-3-Hydroxybutanoyl-CoA:NAD oxidoreductase (reversible) (HACD1x_REV_EXP_2), EC 1.1.1.35
   (S)-3-Hydroxybutanoyl Coenzyme A + NAD+ => Acetoacetyl Coenzyme A + H+ + NADH  (peroxisome)
   Genes: Hsd17b4
   Rhea 30799, 30800; KEGG R01975; MetaNetX MNXR100541

101. (S)-3-Hydroxybutanoyl-CoA:NAD oxidoreductase (HACD1x_EXP_2), EC 1.1.1.35
   Acetoacetyl Coenzyme A + H+ + NADH => (S)-3-Hydroxybutanoyl Coenzyme A + NAD+  (peroxisome)
   Genes: Hsd17b4
   Rhea 30799, 30800; KEGG R01975; MetaNetX MNXR100541